Citrate cycle (TCA cycle) - Streptococcus dysgalactiae subsp. equisimilis 167
KEGG pathway sdq00020
Organism: Streptococcus dysgalactiae subsp. equisimilis 167 (Prokaryotes > Bacteria > Bacilli > Streptococcus)
Genes are placed on KEGG's reference pathway by orthology. The organism may not use every step.
Class: Metabolism > Carbohydrate metabolism

The citrate cycle (TCA cycle, Krebs cycle) is an important aerobic pathway for the final steps of the oxidation of carbohydrates and fatty acids. The cycle starts with acetyl-CoA, the activated form of acetate, derived from glycolysis and pyruvate oxidation for carbohydrates and from beta oxidation of fatty acids. The two-carbon acetyl group in acetyl-CoA is transferred to the four-carbon compound of oxaloacetate to form the six-carbon compound of citrate. In a series of reactions two carbons in citrate are oxidized to CO2 and the reaction pathway supplies NADH for use in the oxidative phosphorylation and other metabolic processes. The pathway also supplies important precursor metabolites including 2-oxoglutarate. At the end of the cycle the remaining four-carbon part is transformed back to oxaloacetate. According to the genome sequence data, many organisms seem to lack genes for the full cycle, but contain genes for specific segments.

Pyruvate oxidation, pyruvate => acetyl-CoA (module M00307, complete in this genome)
1. Pyruvate + Thiamin diphosphate => 2-(alpha-Hydroxyethyl)thiamine diphosphate. Pyruvate + Thiamin diphosphate <=> 2-(alpha-Hydroxyethyl)thiamine diphosphate + CO2 (R00014, EC 1.2.4.1). Catalysed by pyruvate dehydrogenase E1 component subunit alpha: acoA (SDSE167_1369); pyruvate dehydrogenase E1 component subunit beta: acoB (SDSE167_1368).
2. 2-(alpha-Hydroxyethyl)thiamine diphosphate + Enzyme N6-(lipoyl)lysine <=> [Dihydrolipoyllysine-residue acetyltransferase] S-acetyldihydrolipoyllysine + Thiamin diphosphate (R03270, EC 1.2.4.1). Catalysed by pyruvate dehydrogenase E1 component subunit alpha: acoA; pyruvate dehydrogenase E1 component subunit beta: acoB.
3. [Dihydrolipoyllysine-residue acetyltransferase] S-acetyldihydrolipoyllysine <=> Acetyl-CoA + Enzyme N6-(dihydrolipoyl)lysine. Acetyl-CoA + Enzyme N6-(dihydrolipoyl)lysine <=> CoA + [Dihydrolipoyllysine-residue acetyltransferase] S-acetyldihydrolipoyllysine (R02569, EC 2.3.1.12). Catalysed by pyruvate dehydrogenase E2 component (dihydrolipoyllysine-residue acetyltransferase): acoC (SDSE167_1367).
Alternative to steps 1-3: Pyruvate => Acetyl-CoA. Pyruvate + CoA + NAD+ <=> Acetyl-CoA + CO2 + NADH + H+ (R00209, EC 1.2.1.104). Catalysed by pyruvate dehydrogenase E1 component subunit alpha: acoA; pyruvate dehydrogenase E1 component subunit beta: acoB; dihydrolipoyl dehydrogenase: acoL (SDSE167_1365); pyruvate dehydrogenase E2 component (dihydrolipoyllysine-residue acetyltransferase): acoC. Alternatively: 2 Reduced ferredoxin + Acetyl-CoA + CO2 + 2 H+ <=> 2 Oxidized ferredoxin + Pyruvate + CoA (R01196, EC 1.2.7.1). Catalysed by pyruvate-ferredoxin/flavodoxin oxidoreductase: SDSE167_2068. Alternatively: Pyruvate + CoA + Oxidized flavodoxin <=> Acetyl-CoA + CO2 + Reduced flavodoxin (R10866, EC 1.2.8.1). Catalysed by pyruvate-ferredoxin/flavodoxin oxidoreductase: SDSE167_2068.
4. Enzyme N6-(dihydrolipoyl)lysine <=> Enzyme N6-(lipoyl)lysine. Enzyme N6-(dihydrolipoyl)lysine + NAD+ <=> Enzyme N6-(lipoyl)lysine + NADH + H+ (R07618, EC 1.8.1.4). Catalysed by dihydrolipoyl dehydrogenase: acoL.

Modules complete in this genome
Pyruvate oxidation, pyruvate => acetyl-CoA (M00307)
